Fructose and mannose metabolism in Mycobacterium tuberculosis H37Rv
Subsystem of Path2Models BMID000000140663, a genome-scale metabolic model of Mycobacterium tuberculosis H37Rv. It holds 16 reactions and 15 genes.
The model assigns no subsystems; reactions are grouped by the KEGG pathway of their KEGG reaction, so a group may be only a fragment of its pathway. Arrows are two-way because the pipeline did not curate directions.

1. D-fructose-1,6-bisphosphate D-glyceraldehyde-3-phosphate-lyase (glycerone-phosphate-forming), EC 4.1.2.13
   D-fructofuranose 1,6-bisphosphate(4-) <-> D-glyceraldehyde 3-phosphate + glycerone phosphate  (intracellular)
   Genes: fba

2. D-glyceraldehyde-3-phosphate aldose-ketose-isomerase, EC 5.3.1.1
   glycerone phosphate <-> D-glyceraldehyde 3-phosphate  (intracellular)
   Genes: tpi

3. D-Fructose 1-phosphate D-glyceraldehyde-3-phosphate-lyase, EC 4.1.2.13
   D-glyceraldehyde + glycerone phosphate <-> D-fructofuranose 1-phosphate(2-)  (intracellular)
   Genes: fba

4. L-Fuculose-1-phosphate lactaldehyde-lyase, EC 4.1.2.17
   (S)-lactaldehyde + glycerone phosphate <-> L-fuculose 1-phosphate(2-)  (intracellular)
   Genes: fucA

5. ATP:D-fructose-6-phosphate 1-phosphotransferase, EC 2.7.1.11
   H(+) + D-fructofuranose 1,6-bisphosphate(4-) + ADP <-> ATP + beta-D-fructofuranose 6-phosphate(2-)  (intracellular)
   Genes: pfkB or pfkA or glpX

6. D-Fructose-1,6-bisphosphate 1-phosphohydrolase, EC 3.1.3.11
   H2O + D-fructofuranose 1,6-bisphosphate(4-) <-> beta-D-fructofuranose 6-phosphate(2-) + phosphate  (intracellular)
   Genes: glpX or pfkB or pfkA

7. D-mannose-6-phosphate aldose-ketose-isomerase, EC 5.3.1.8
   beta-D-fructofuranose 6-phosphate(2-) <-> D-mannopyranose 6-phosphate(2-)  (intracellular)
   Genes: manA

8. D-mannose 6-phosphate 1,6-phosphomutase, EC 5.4.2.8
   alpha-D-mannose 1-phosphate(2-) <-> D-mannopyranose 6-phosphate(2-)  (intracellular)
   Genes: pmmA or pmmB

9. diphosphate:D-fructose-6-phosphate 1-phosphotransferase, EC 2.7.1.90
   H(+) + D-fructofuranose 1,6-bisphosphate(4-) + phosphate <-> diphosphate(3-) + beta-D-fructofuranose 6-phosphate(2-)  (intracellular)
   Genes: glpX or pfkB or pfkA

10. GTP:alpha-D-mannose-1-phosphate guanylyltransferase, EC 2.7.7.13
   H(+) + GTP + alpha-D-mannose 1-phosphate(2-) <-> diphosphate(3-) + GDP-alpha-D-mannose  (intracellular)
   Genes: manB

11. GDPmannose:mannan 1,4-beta-D-mannosyltransferase, EC 2.4.1.-
   GDP(2-) + 1,4-beta-D-Mannan <-> 1,4-beta-D-Mannan + GDP-alpha-D-mannose  (intracellular)
   Genes: Rv1526c

12. GDP-mannose 4,6-hydro-lyase (GDP-4-dehydro-6-deoxy-D-mannose-forming), EC 4.2.1.47
   H2O + GDP-4-dehydro-6-deoxy-alpha-D-mannose(2-) <-> GDP-alpha-D-mannose  (intracellular)
   Genes: gca or gmdA

13. R00887, EC 2.4.1.-
   mannan + GDP-alpha-D-mannose <-> mannan + GDP(2-)  (intracellular)
   Genes: Rv1526c

14. GDP:D-mannose-1-phosphate guanylyltransferase, EC 2.7.7.22
   H(+) + GDP-alpha-D-mannose + phosphate <-> H(+) + GDP(2-) + alpha-D-mannose 1-phosphate(2-)  (intracellular)
   Genes: manB

15. D-Fructose 2-phosphate phosphatase, EC 3.1.3.-
   H2O + beta-D-fructofuranose 2-phosphate(2-) <-> beta-D-fructofuranose + phosphate  (intracellular)
   Genes: Rv3113

16. GDP-L-fucose:NADP+ 4-oxidoreductase (3,5-epimerizing), EC 1.1.1.271
   H(+) + GDP-4-dehydro-6-deoxy-alpha-D-mannose(2-) + NADPH <-> GDP-beta-L-fucose(2-) + NADP(+)  (intracellular)
   Genes: epiA